KBase model GCF_001444445.1: Lipopolysaccharide Biosynthesis / Recycling
Organism: Hoylesella enoeca
10 reactions.
The model file names no subsystems; reactions are grouped by the subsystem or pathway that their identifiers have in BiGG, VMH, KEGG or MetaCyc, so a group may be only a fragment of its pathway.

1. LPS heptose kinase I (LPS core synthesis)
   ATP + heptosyl-heptosyl-kdo2-lipidA => ADP + 4 H+ + phospho-heptosyl-heptosyl-kdo2-lipidA  (cytosol)

2. heptosyltransferase III (LPS core synthesis)
   ADP-L-glycero-D-manno-heptose + phospho-heptosyl-heptosyl-kdo2-lipidA => ADP + heptosyl-phospho-heptosyl-heptosyl-kdo2-lipidA  (cytosol)

3. LPS heptose kinase II (LPS core synthesis)
   ATP + heptosyl-phospho-heptosyl-heptosyl-kdo2-lipidA => ADP + H+ + phospho-heptosyl-phospho-heptosyl-heptosyl-kdo2-lipidA  (cytosol)

4. 3-deoxy-D-manno-octulosonic acid transferase III (LPS core biosynthesis)
   CMP-KDO + phospho-heptosyl-phospho-heptosyl-heptosyl-kdo2-lipidA => CMP + H+ + kdo-phospho-heptosyl-phospho-heptosyl-heptosyl-kdo2-lipidA  (cytosol)

5. rhamnosyltransferase I (LPS core biosynthesis)
   4 H+ + dTDP-rhamnose + kdo-phospho-heptosyl-phospho-heptosyl-heptosyl-kdo2-lipidA => dTDP + inner core oligosaccharide lipid A  (cytosol)

6. glucosyltransferase I (LPS core synthesis)
   UDP-glucose + inner core oligosaccharide lipid A => UDP + 4 H+ + glucosyl-inner core oligosaccharide lipid A  (cytosol)

7. galactosyltransferase I (LPS core synthesis)
   UDP-glucose + glucosyl-inner core oligosaccharide lipid A => UDP + galactosyl-glucosyl-inner core oligosaccharide lipid A  (cytosol)

8. glucosyltransferase II (LPS core synthesis)
   UDP-glucose + galactosyl-glucosyl-inner core oligosaccharide lipid A => UDP + glucosyl-galactosyl-glucosyl-inner core oligosaccharide lipid A  (cytosol)

9. glucosyltransferase III (LPS core synthesis)
   UDP-glucose + glucosyl-galactosyl-glucosyl-inner core oligosaccharide lipid A => UDP + glucosyl-glucosyl-galactosyl-glucosyl-inner core oligosaccharide lipid A  (cytosol)

10. heptosyltransferase IV (LPS core synthesis)
   ADP-L-glycero-D-manno-heptose + glucosyl-glucosyl-galactosyl-glucosyl-inner core oligosaccharide lipid A => ADP + core oligosaccharide lipid A  (cytosol)